A KEGG organism pathway
Organism: Marasmius oreades (fairy-ring mushroom) (Eukaryotes > Fungi > Basidiomycetes > Agaricomycetes)
Projected from a reference pathway through KEGG orthologs, so not all of it need apply to this organism.

## Reactions
* Benzoate => 4-Hydroxybenzoate. Benzoate + [Reduced NADPH---hemoprotein reductase] + Oxygen <=> 4-Hydroxybenzoate + [Oxidized NADPH---hemoprotein reductase] + H2O (R01295, EC 1.14.14.92). Catalysed by benzoate 4-monooxygenase: E1B28_005038 (66074114).
* epsilon-Caprolactone => 6-Hydroxyhexanoic acid. epsilon-Caprolactone + H2O <=> 6-Hydroxyhexanoic acid (R03751, EC 3.1.1.17). Catalysed by gluconolactonase: E1B28_005959 (66075035), E1B28_010370 (66079446).
* 1-Hydroxymethylnaphthalene => 1-Naphthaldehyde. 1-Hydroxymethylnaphthalene + NAD+ <=> 1-Naphthaldehyde + NADH + H+ (R06917, EC 1.1.1.1). Catalysed by S-(hydroxymethyl)glutathione dehydrogenase / alcohol dehydrogenase: FDH1 (66073667); alcohol dehydrogenase, propanol-preferring: E1B28_002234 (66071310), E1B28_002235 (66071311), E1B28_007911 (66076987), E1B28_011748 (66080823).
* (2-Naphthyl)methanol => 2-Naphthaldehyde. (2-Naphthyl)methanol + NAD+ <=> 2-Naphthaldehyde + NADH + H+ (R06927, EC 1.1.1.1). Catalysed by S-(hydroxymethyl)glutathione dehydrogenase / alcohol dehydrogenase: FDH1; alcohol dehydrogenase, propanol-preferring: E1B28_002234, E1B28_002235, E1B28_007911, E1B28_011748.

The pathway described above: Degradation of aromatic compounds - Marasmius oreades (fairy-ring mushroom)
KEGG pathway more01220
Class: Pathway map
